Pathway: Metabolic pathways - Fontisubflavum oceani (part 3 of 7)
KEGG pathway rhoc01100
Organism: Fontisubflavum oceani (Prokaryotes > Bacteria > Alphaproteobacteria > Fontisubflavum)
Projected from a reference pathway through KEGG orthologs, so not all of it need apply to this organism.

Cobalamin biosynthesis, cobyrinate a,c-diamide => cobalamin (module M00122, partly present):
5. Adenosyl cobinamide phosphate <=> Adenosine-GDP-cobinamide. Adenosyl cobinamide phosphate + GTP <=> Adenosine-GDP-cobinamide + Diphosphate (R05222, EC 2.7.7.62). Catalysed by adenosylcobinamide kinase / adenosylcobinamide-phosphate guanylyltransferase: cobU.
6. New starting compound: Dimethylbenzimidazole <=> N1-(5-Phospho-alpha-D-ribosyl)-5,6-dimethylbenzimidazole. Nicotinate D-ribonucleotide + Dimethylbenzimidazole <=> Nicotinate + N1-(5-Phospho-alpha-D-ribosyl)-5,6-dimethylbenzimidazole + H+ (R04148, EC 2.4.2.21). Catalysed by nicotinate-nucleotide--dimethylbenzimidazole phosphoribosyltransferase: cobT (QTA57_00910).
7. N1-(5-Phospho-alpha-D-ribosyl)-5,6-dimethylbenzimidazole <=> alpha-Ribazole. Reaction R04594. No gene is listed for this step.
8. Adenosine-GDP-cobinamide + alpha-Ribazole <=> Cobamide coenzyme. Cobamide coenzyme + GMP <=> Adenosine-GDP-cobinamide + alpha-Ribazole (R05223, EC 2.7.8.26). Catalysed by adenosylcobinamide-GDP ribazoletransferase: cobS (QTA57_00915).

Deoxyribonucleotide biosynthesis, ADP/GDP/CDP/UDP => dATP/dGTP/dCTP/dUTP (module M00053, partly present):
1. ADP <=> dADP. dADP + Thioredoxin disulfide + H2O <=> Thioredoxin + ADP (R02017, EC 1.17.4.1). Catalysed by ribonucleoside-diphosphate reductase alpha chain: QTA57_01430.
2. dADP <=> dATP. ATP + dADP <=> ADP + dATP (R01137, EC 2.7.4.6). Catalysed by nucleoside-diphosphate kinase: ndk.
3. New starting compound: GDP <=> dGDP. dGDP + Thioredoxin disulfide + H2O <=> GDP + Thioredoxin (R02019, EC 1.17.4.1). Catalysed by ribonucleoside-diphosphate reductase alpha chain: QTA57_01430.
4. dGDP <=> dGTP. ATP + dGDP <=> ADP + dGTP (R01857, EC 2.7.4.6). Catalysed by nucleoside-diphosphate kinase: ndk.
5. New starting compound: CDP <=> dCDP. dCDP + Thioredoxin disulfide + H2O <=> Thioredoxin + CDP (R02024, EC 1.17.4.1). Catalysed by ribonucleoside-diphosphate reductase alpha chain: QTA57_01430.
6. dCDP <=> dCTP. ATP + dCDP <=> ADP + dCTP (R02326, EC 2.7.4.6). Catalysed by nucleoside-diphosphate kinase: ndk.
7. New starting compound: UDP <=> dUDP. dUDP + Thioredoxin disulfide + H2O <=> Thioredoxin + UDP (R02018, EC 1.17.4.1). Catalysed by ribonucleoside-diphosphate reductase alpha chain: QTA57_01430.
8. dUDP <=> dUTP. ATP + dUDP <=> ADP + dUTP (R02331, EC 2.7.4.6). Catalysed by nucleoside-diphosphate kinase: ndk.

KDO2-lipid A biosynthesis, Raetz pathway, LpxL-LpxM type (module M00060, partly present):
1. UDP-N-acetyl-alpha-D-glucosamine <=> UDP-3-O-(3-hydroxytetradecanoyl)-N-acetylglucosamine. (3R)-3-Hydroxytetradecanoyl-[acyl-carrier protein] + UDP-N-acetyl-alpha-D-glucosamine <=> Acyl-carrier protein + UDP-3-O-(3-hydroxytetradecanoyl)-N-acetylglucosamine (R04567, EC 2.3.1.129). Catalysed by UDP-N-acetylglucosamine acyltransferase: lpxA (QTA57_14645).
2. UDP-3-O-(3-hydroxytetradecanoyl)-N-acetylglucosamine <=> UDP-3-O-(3-hydroxytetradecanoyl)-D-glucosamine. UDP-3-O-(3-hydroxytetradecanoyl)-N-acetylglucosamine + H2O <=> UDP-3-O-(3-hydroxytetradecanoyl)-D-glucosamine + Acetate (R04587, EC 3.5.1.108). Catalysed by UDP-3-O-[3-hydroxymyristoyl] N-acetylglucosamine deacetylase: lpxC (QTA57_17165).
3. UDP-3-O-(3-hydroxytetradecanoyl)-D-glucosamine <=> UDP-2,3-bis(3-hydroxytetradecanoyl)glucosamine. UDP-3-O-(3-hydroxytetradecanoyl)-D-glucosamine + (3R)-3-Hydroxytetradecanoyl-[acyl-carrier protein] <=> UDP-2,3-bis(3-hydroxytetradecanoyl)glucosamine + Acyl-carrier protein (R04550, EC 2.3.1.191). Catalysed by UDP-3-O-[3-hydroxymyristoyl] glucosamine N-acyltransferase: QTA57_13235.
4. UDP-2,3-bis(3-hydroxytetradecanoyl)glucosamine <=> Lipid X. UDP-2,3-bis(3-hydroxytetradecanoyl)glucosamine + H2O <=> UMP + Lipid X (R04549, EC 3.6.1.54). Catalysed by UDP-2,3-diacylglucosamine hydrolase: lpxI (QTA57_14640).
5. UDP-2,3-bis(3-hydroxytetradecanoyl)glucosamine + Lipid X <=> Lipid A disaccharide. UDP-2,3-bis(3-hydroxytetradecanoyl)glucosamine + Lipid X <=> UDP + Lipid A disaccharide (R04606, EC 2.4.1.182). Catalysed by lipid-A-disaccharide synthase: lpxB (QTA57_14635).
6. Lipid A disaccharide <=> 2,3,2'3'-Tetrakis(3-hydroxytetradecanoyl)-D-glucosaminyl-1,6-beta-D-glucosamine 1,4'-bisphosphate. Reaction R04657. No gene is listed for this step.
7. 2,3,2'3'-Tetrakis(3-hydroxytetradecanoyl)-D-glucosaminyl-1,6-beta-D-glucosamine 1,4'-bisphosphate <=> 3-Deoxy-D-manno-octulosonyl-lipid IV(A). 2,3,2'3'-Tetrakis(3-hydroxytetradecanoyl)-D-glucosaminyl-1,6-beta-D-glucosamine 1,4'-bisphosphate + CMP-3-deoxy-D-manno-octulosonate <=> 3-Deoxy-D-manno-octulosonyl-lipid IV(A) + CMP (R04658, EC 2.4.99.12). Catalysed by 3-deoxy-D-manno-octulosonic-acid transferase: QTA57_04270.
8. 3-Deoxy-D-manno-octulosonyl-lipid IV(A) <=> KDO2-lipid IVA. 3-Deoxy-D-manno-octulosonyl-lipid IV(A) + CMP-3-deoxy-D-manno-octulosonate <=> KDO2-lipid IVA + CMP (R05074, EC 2.4.99.13). Catalysed by 3-deoxy-D-manno-octulosonic-acid transferase: QTA57_04270.
9. KDO2-lipid IVA <=> Lauroyl-KDO2-lipid IV(A). Dodecanoyl-[acyl-carrier protein] + KDO2-lipid IVA <=> Lauroyl-KDO2-lipid IV(A) + Acyl-carrier protein (R05146, EC 2.3.1.241). Catalysed by Kdo2-lipid IVA lauroyltransferase/acyltransferase: QTA57_16355.
10. Lauroyl-KDO2-lipid IV(A) <=> KDO2-lipid A. Reaction R05075. No gene is listed for this step.

Lysine biosynthesis, succinyl-DAP pathway, aspartate => lysine (module M00016, partly present):
1. L-Aspartate <=> 4-Phospho-L-aspartate. ATP + L-Aspartate <=> ADP + 4-Phospho-L-aspartate (R00480, EC 2.7.2.4). Catalysed by aspartate kinase: QTA57_00355.
2. 4-Phospho-L-aspartate <=> L-Aspartate 4-semialdehyde. L-Aspartate 4-semialdehyde + Orthophosphate + NADP+ <=> 4-Phospho-L-aspartate + NADPH + H+ (R02291, EC 1.2.1.11). Catalysed by aspartate-semialdehyde dehydrogenase: QTA57_04400.
3. L-Aspartate 4-semialdehyde <=> (2S,4S)-4-Hydroxy-2,3,4,5-tetrahydrodipicolinate. L-Aspartate 4-semialdehyde + Pyruvate <=> (2S,4S)-4-Hydroxy-2,3,4,5-tetrahydrodipicolinate + H2O (R10147, EC 4.3.3.7). Catalysed by 4-hydroxy-tetrahydrodipicolinate synthase: dapA (QTA57_06575), QTA57_07685, QTA57_11455, QTA57_15300, QTA57_15365.
4. (2S,4S)-4-Hydroxy-2,3,4,5-tetrahydrodipicolinate <=> 2,3,4,5-Tetrahydrodipicolinate. 2,3,4,5-Tetrahydrodipicolinate + NAD+ + H2O <=> (2S,4S)-4-Hydroxy-2,3,4,5-tetrahydrodipicolinate + NADH + H+ (R04198, EC 1.17.1.8). Catalysed by 4-hydroxy-tetrahydrodipicolinate reductase: dapB (QTA57_04020). Alternatively: 2,3,4,5-Tetrahydrodipicolinate + NADP+ + H2O <=> (2S,4S)-4-Hydroxy-2,3,4,5-tetrahydrodipicolinate + NADPH + H+ (R04199, EC 1.17.1.8). Catalysed by 4-hydroxy-tetrahydrodipicolinate reductase: dapB.
5. 2,3,4,5-Tetrahydrodipicolinate <=> N-Succinyl-2-L-amino-6-oxoheptanedioate. Succinyl-CoA + 2,3,4,5-Tetrahydrodipicolinate + H2O <=> CoA + N-Succinyl-2-L-amino-6-oxoheptanedioate (R04365, EC 2.3.1.117). Catalysed by 2,3,4,5-tetrahydropyridine-2,6-dicarboxylate N-succinyltransferase: dapD (QTA57_06190).
6. N-Succinyl-2-L-amino-6-oxoheptanedioate <=> N-Succinyl-LL-2,6-diaminoheptanedioate. N-Succinyl-LL-2,6-diaminoheptanedioate + 2-Oxoglutarate <=> N-Succinyl-2-L-amino-6-oxoheptanedioate + L-Glutamate (R04475, EC 2.6.1.17). Catalysed by acetylornithine/N-succinyldiaminopimelate aminotransferase: QTA57_02460.
7. N-Succinyl-LL-2,6-diaminoheptanedioate <=> LL-2,6-Diaminoheptanedioate. N-Succinyl-LL-2,6-diaminoheptanedioate + H2O <=> Succinate + LL-2,6-Diaminoheptanedioate (R02734, EC 3.5.1.18). Catalysed by succinyl-diaminopimelate desuccinylase: QTA57_02015, dapE (QTA57_05680).
8. LL-2,6-Diaminoheptanedioate <=> meso-2,6-Diaminoheptanedioate. Reaction R02735. No gene is listed for this step.
9. meso-2,6-Diaminoheptanedioate <=> L-Lysine. Reaction R00451. No gene is listed for this step.

Methionine biosynthesis, aspartate => homoserine => methionine (module M00017, partly present):
1. L-Aspartate <=> 4-Phospho-L-aspartate. Reaction R00480 (QTA57_00355), as in step 1 of module M00016.
2. 4-Phospho-L-aspartate <=> L-Aspartate 4-semialdehyde. Reaction R02291 (QTA57_04400), as in step 2 of module M00016.
3. L-Aspartate 4-semialdehyde <=> L-Homoserine. L-Homoserine + NAD+ <=> L-Aspartate 4-semialdehyde + NADH + H+ (R01773, EC 1.1.1.3). Catalysed by homoserine dehydrogenase: QTA57_10240. Alternatively: L-Homoserine + NADP+ <=> L-Aspartate 4-semialdehyde + NADPH + H+ (R01775, EC 1.1.1.3). Catalysed by homoserine dehydrogenase: QTA57_10240.
4. L-Homoserine <=> O-Succinyl-L-homoserine. Reaction R01777. No gene is listed for this step.
5. O-Succinyl-L-homoserine <=> L-Cystathionine. O-Succinyl-L-homoserine + L-Cysteine <=> L-Cystathionine + Succinate (R03260, EC 2.5.1.48). Catalysed by cystathionine gamma-synthase: QTA57_13575.
6. From the product of step 3: L-Homoserine <=> O-Phospho-L-homoserine. Reaction R01771. No gene is listed for this step.
7. O-Phospho-L-homoserine <=> L-Cystathionine. Reaction R13363. No gene is listed for this step.
8. L-Cystathionine <=> L-Homocysteine. L-Cystathionine + H2O <=> L-Homocysteine + Ammonia + Pyruvate (R01286, EC 4.4.1.13). Catalysed by cysteine-S-conjugate beta-lyase: QTA57_06930.
9. L-Homocysteine <=> L-Methionine. 5-Methyltetrahydrofolate + L-Homocysteine <=> Tetrahydrofolate + L-Methionine (R00946, EC 2.1.1.13). Catalysed by 5-methyltetrahydrofolate--homocysteine methyltransferase: QTA57_13025, bmt (QTA57_15460). Alternatively: 5-Methyltetrahydropteroyltri-L-glutamate + L-Homocysteine <=> Tetrahydropteroyltri-L-glutamate + L-Methionine (R04405, EC 2.1.1.14). Catalysed by 5-methyltetrahydropteroyltriglutamate--homocysteine methyltransferase: QTA57_10765.

Heme biosynthesis, plants and bacteria, glutamate => heme (module M00121, partly present):
1. L-Glutamate <=> L-Glutamyl-tRNA(Glu). tRNA(Glu) + L-Glutamate + ATP <=> L-Glutamyl-tRNA(Glu) + Diphosphate + AMP (R05578, EC 6.1.1.17). Catalysed by glutamyl-tRNA synthetase: gltX (QTA57_12420).
2. L-Glutamyl-tRNA(Glu) <=> (S)-4-Amino-5-oxopentanoate. Reaction R04109. No gene is listed for this step.
3. (S)-4-Amino-5-oxopentanoate <=> 5-Aminolevulinate. Reaction R02272. No gene is listed for this step.
4. 5-Aminolevulinate <=> Porphobilinogen. 2 5-Aminolevulinate <=> Porphobilinogen + 2 H2O (R00036, EC 4.2.1.24). Catalysed by porphobilinogen synthase: hemB (QTA57_13725).
5. Porphobilinogen <=> Hydroxymethylbilane. 4 Porphobilinogen + H2O <=> Hydroxymethylbilane + 4 Ammonia (R00084, EC 2.5.1.61). Catalysed by hydroxymethylbilane synthase: hemC (QTA57_03120).
6. Hydroxymethylbilane <=> Uroporphyrinogen III. Reaction R03165. No gene is listed for this step.
7. Uroporphyrinogen III <=> Coproporphyrinogen III. Uroporphyrinogen III <=> Coproporphyrinogen III + 4 CO2 (R03197, EC 4.1.1.37). Catalysed by uroporphyrinogen decarboxylase: hemE (QTA57_03125).
8. Coproporphyrinogen III <=> Protoporphyrinogen IX. Coproporphyrinogen III + Oxygen <=> Protoporphyrinogen IX + 2 CO2 + 2 H2O (R03220, EC 1.3.3.3). Catalysed by coproporphyrinogen III oxidase: hemF (QTA57_03140). Alternatively: Coproporphyrinogen III + 2 S-Adenosyl-L-methionine <=> Protoporphyrinogen IX + 2 CO2 + 2 L-Methionine + 2 5'-Deoxyadenosine (R06895, EC 1.3.98.3). Catalysed by oxygen-independent coproporphyrinogen III oxidase: hemN (QTA57_03210).
9. Protoporphyrinogen IX <=> Protoporphyrin. Protoporphyrinogen IX + 3 Acceptor <=> Protoporphyrin + 3 Reduced acceptor (R12605, EC 1.3.99.-). Catalysed by protoporphyrinogen IX oxidase: hemJ (QTA57_04865).
10. Protoporphyrin <=> Heme. Protoporphyrin + Fe2+ <=> Heme + 2 H+ (R00310, EC 4.98.1.1). Catalysed by protoporphyrin/coproporphyrin ferrochelatase: hemH (QTA57_05430).

Pimeloyl-ACP biosynthesis, BioC-BioH pathway, malonyl-ACP => pimeloyl-ACP (module M00572, partly present):
1. Malonyl-[acyl-carrier protein] <=> Malonyl-[acp] methyl ester. Reaction R09543. No gene is listed for this step.
2. Malonyl-[acp] methyl ester <=> 3-Ketoglutaryl-[acp] methyl ester. Malonyl-[acp] methyl ester + Malonyl-[acyl-carrier protein] <=> 3-Ketoglutaryl-[acp] methyl ester + CO2 + Acyl-carrier protein (R10115, EC 2.3.1.179). Catalysed by 3-oxoacyl-[acyl-carrier-protein] synthase II: fabF.
3. 3-Ketoglutaryl-[acp] methyl ester <=> 3-Hydroxyglutaryl-[acp] methyl ester. 3-Ketoglutaryl-[acp] methyl ester + NADPH + H+ <=> 3-Hydroxyglutaryl-[acp] methyl ester + NADP+ (R10116, EC 1.1.1.100). Catalysed by 3-oxoacyl-[acyl-carrier protein] reductase: QTA57_00060, QTA57_02070, QTA57_04550, QTA57_11480, fabG, QTA57_15370, QTA57_16410.
4. 3-Hydroxyglutaryl-[acp] methyl ester <=> Enoylglutaryl-[acp] methyl ester. 3-Hydroxyglutaryl-[acp] methyl ester <=> Enoylglutaryl-[acp] methyl ester + H2O (R10117, EC 4.2.1.59). Catalysed by 3-hydroxyacyl-[acyl-carrier-protein] dehydratase: fabZ.
5. Enoylglutaryl-[acp] methyl ester <=> Glutaryl-[acp] methyl ester. Enoylglutaryl-[acp] methyl ester + NADPH + H+ <=> Glutaryl-[acp] methyl ester + NADP+ (R10118, EC 1.3.1.10). Catalysed by enoyl-[acyl-carrier protein] reductase I: fabI.
6. Glutaryl-[acp] methyl ester <=> 3-Ketopimeloyl-[acp] methyl ester. Glutaryl-[acp] methyl ester + Malonyl-[acyl-carrier protein] <=> 3-Ketopimeloyl-[acp] methyl ester + CO2 + Acyl-carrier protein (R10119, EC 2.3.1.179). Catalysed by 3-oxoacyl-[acyl-carrier-protein] synthase II: fabF.
7. 3-Ketopimeloyl-[acp] methyl ester <=> 3-Hydroxypimeloyl-[acp] methyl ester. 3-Ketopimeloyl-[acp] methyl ester + NADPH + H+ <=> 3-Hydroxypimeloyl-[acp] methyl ester + NADP+ (R10120, EC 1.1.1.100). Catalysed by 3-oxoacyl-[acyl-carrier protein] reductase: QTA57_00060, QTA57_02070, QTA57_04550, QTA57_11480, fabG, QTA57_15370, QTA57_16410.
8. 3-Hydroxypimeloyl-[acp] methyl ester <=> Enoylpimeloyl-[acp] methyl ester. 3-Hydroxypimeloyl-[acp] methyl ester <=> Enoylpimeloyl-[acp] methyl ester + H2O (R10121, EC 4.2.1.59). Catalysed by 3-hydroxyacyl-[acyl-carrier-protein] dehydratase: fabZ.
9. Enoylpimeloyl-[acp] methyl ester <=> Pimeloyl-[acyl-carrier protein] methyl ester. Enoylpimeloyl-[acp] methyl ester + NADPH + H+ <=> Pimeloyl-[acyl-carrier protein] methyl ester + NADP+ (R10122, EC 1.3.1.10). Catalysed by enoyl-[acyl-carrier protein] reductase I: fabI.
10. Pimeloyl-[acyl-carrier protein] methyl ester <=> Pimeloyl-[acyl-carrier protein]. Reaction R09725. No gene is listed for this step.

Phenylacetate degradation, phenylaxetate => acetyl-CoA/succinyl-CoA (module M00878, partly present):
1. Phenylacetic acid <=> Phenylacetyl-CoA. ATP + Phenylacetic acid + CoA <=> AMP + Diphosphate + Phenylacetyl-CoA (R02539, EC 6.2.1.30). Catalysed by phenylacetate-CoA ligase: paaK (QTA57_05300).
2. Phenylacetyl-CoA <=> 2-(1,2-Epoxy-1,2-dihydrophenyl)acetyl-CoA. Phenylacetyl-CoA + Oxygen + NADPH + H+ <=> 2-(1,2-Epoxy-1,2-dihydrophenyl)acetyl-CoA + H2O + NADP+ (R09838, EC 1.14.13.149). Catalysed by ring-1,2-phenylacetyl-CoA epoxidase subunit PaaA: paaA (QTA57_05320); ring-1,2-phenylacetyl-CoA epoxidase subunit PaaB: paaB (QTA57_05325); ring-1,2-phenylacetyl-CoA epoxidase subunit PaaC: paaC (QTA57_05330); ring-1,2-phenylacetyl-CoA epoxidase subunit PaaD: paaD (QTA57_05335); ring-1,2-phenylacetyl-CoA epoxidase subunit PaaE: QTA57_05340.
3. 2-(1,2-Epoxy-1,2-dihydrophenyl)acetyl-CoA <=> 2-Oxepin-2(3H)-ylideneacetyl-CoA (R09837, EC 5.3.3.18). Catalysed by 2-(1,2-epoxy-1,2-dihydrophenyl)acetyl-CoA isomerase: QTA57_13280.
4. 2-Oxepin-2(3H)-ylideneacetyl-CoA <=> 3-Oxo-5,6-dehydrosuberyl-CoA semialdehyde. 2-Oxepin-2(3H)-ylideneacetyl-CoA + H2O <=> 3-Oxo-5,6-dehydrosuberyl-CoA semialdehyde (R09836, EC 3.3.2.12). Catalysed by oxepin-CoA hydrolase / 3-oxo-5,6-dehydrosuberyl-CoA semialdehyde dehydrogenase: paaZ (QTA57_05310).
5. 3-Oxo-5,6-dehydrosuberyl-CoA semialdehyde <=> 3-Oxo-5,6-dehydrosuberyl-CoA. 3-Oxo-5,6-dehydrosuberyl-CoA semialdehyde + NADP+ + H2O <=> 3-Oxo-5,6-dehydrosuberyl-CoA + NADPH + H+ (R09820, EC 1.2.1.91). Catalysed by oxepin-CoA hydrolase / 3-oxo-5,6-dehydrosuberyl-CoA semialdehyde dehydrogenase: paaZ.
6. 3-Oxo-5,6-dehydrosuberyl-CoA <=> 5-Carboxy-2-pentenoyl-CoA. 3-Oxo-5,6-dehydrosuberyl-CoA + CoA <=> 5-Carboxy-2-pentenoyl-CoA + Acetyl-CoA (R09839, EC 2.3.1.223). Catalysed by 2-(1,2-epoxy-1,2-dihydrophenyl)acetyl-CoA isomerase: QTA57_13280.
7. 5-Carboxy-2-pentenoyl-CoA <=> (3S)-3-Hydroxyadipyl-CoA. 5-Carboxy-2-pentenoyl-CoA + H2O <=> (3S)-3-Hydroxyadipyl-CoA (R06942, EC 4.2.1.17). Catalysed by 3-hydroxyacyl-CoA dehydrogenase / enoyl-CoA hydratase / 3-hydroxybutyryl-CoA epimerase: QTA57_00590.
8. (3S)-3-Hydroxyadipyl-CoA <=> 3-Oxoadipyl-CoA. (3S)-3-Hydroxyadipyl-CoA + NAD+ <=> 3-Oxoadipyl-CoA + NADH + H+ (R06941, EC 1.1.1.157, 1.1.1.35). Catalysed by 3-hydroxybutyryl-CoA dehydrogenase: QTA57_00620, QTA57_07160; 3-hydroxyacyl-CoA dehydrogenase / enoyl-CoA hydratase / 3-hydroxybutyryl-CoA epimerase: QTA57_00590.
9. 3-Oxoadipyl-CoA <=> Succinyl-CoA. Reaction R00829. No gene is listed for this step.

Leucine degradation, leucine => acetoacetate + acetyl-CoA (module M00036, partly present):
1. L-Leucine <=> 4-Methyl-2-oxopentanoate. L-Leucine + 2-Oxoglutarate <=> 4-Methyl-2-oxopentanoate + L-Glutamate (R01090, EC 2.6.1.42). Catalysed by branched-chain amino acid aminotransferase: QTA57_01700, QTA57_04455.
2. 4-Methyl-2-oxopentanoate + Enzyme N6-(lipoyl)lysine => [Dihydrolipoyllysine-residue (2-methylpropanoyl)transferase] S-(3-methylbutanoyl)dihydrolipoyllysine. 4-Methyl-2-oxopentanoate + Thiamin diphosphate <=> 3-Methyl-1-hydroxybutyl-ThPP + CO2 (R07601, EC 1.2.4.4). Catalysed by 2-oxoisovalerate dehydrogenase E1 component: pdhA (QTA57_14170), QTA57_17790. Then: 3-Methyl-1-hydroxybutyl-ThPP + Enzyme N6-(lipoyl)lysine <=> [Dihydrolipoyllysine-residue (2-methylpropanoyl)transferase] S-(3-methylbutanoyl)dihydrolipoyllysine + Thiamin diphosphate (R07602, EC 1.2.4.4). Catalysed by 2-oxoisovalerate dehydrogenase E1 component: pdhA, QTA57_17790.
3. [Dihydrolipoyllysine-residue (2-methylpropanoyl)transferase] S-(3-methylbutanoyl)dihydrolipoyllysine <=> 3-Methylbutanoyl-CoA + Enzyme N6-(dihydrolipoyl)lysine. Reaction R04097. No gene is listed for this step.
4. Enzyme N6-(dihydrolipoyl)lysine <=> Enzyme N6-(lipoyl)lysine. Reaction R07618 (lpdA), as in step 6 of module M00009.
5. From the product of step 3: 3-Methylbutanoyl-CoA <=> 3-Methylcrotonyl-CoA. 3-Methylbutanoyl-CoA + FAD <=> 3-Methylcrotonyl-CoA + FADH2 (R04095, EC 1.3.8.4). Catalysed by isovaleryl-CoA dehydrogenase: QTA57_00315.
6. 3-Methylcrotonyl-CoA <=> 3-Methylglutaconyl-CoA. Reaction R04138. No gene is listed for this step.
7. 3-Methylglutaconyl-CoA <=> (S)-3-Hydroxy-3-methylglutaryl-CoA. (S)-3-Hydroxy-3-methylglutaryl-CoA <=> 3-Methylglutaconyl-CoA + H2O (R02085, EC 4.2.1.18). Catalysed by methylglutaconyl-CoA hydratase: QTA57_00260.
8. (S)-3-Hydroxy-3-methylglutaryl-CoA <=> Acetoacetate. (S)-3-Hydroxy-3-methylglutaryl-CoA <=> Acetyl-CoA + Acetoacetate (R01360, EC 4.1.3.4). Catalysed by hydroxymethylglutaryl-CoA lyase: QTA57_00270.

Shikimate pathway, phosphoenolpyruvate + erythrose-4P => chorismate (module M00022, partly present):
1. Phosphoenolpyruvate + D-Erythrose 4-phosphate <=> 2-Dehydro-3-deoxy-D-arabino-heptonate 7-phosphate. Phosphoenolpyruvate + D-Erythrose 4-phosphate + H2O <=> 2-Dehydro-3-deoxy-D-arabino-heptonate 7-phosphate + Orthophosphate (R01826, EC 2.5.1.54). Catalysed by 3-deoxy-7-phosphoheptulonate synthase: QTA57_14600.
2. 2-Dehydro-3-deoxy-D-arabino-heptonate 7-phosphate <=> 3-Dehydroquinate. 2-Dehydro-3-deoxy-D-arabino-heptonate 7-phosphate <=> 3-Dehydroquinate + Orthophosphate (R03083, EC 4.2.3.4). Catalysed by 3-dehydroquinate synthase: QTA57_14765.
3. 3-Dehydroquinate <=> 3-Dehydroshikimate. 3-Dehydroquinate <=> 3-Dehydroshikimate + H2O (R03084, EC 4.2.1.10). Catalysed by 3-dehydroquinate dehydratase II: aroQ (QTA57_13630).
4. 3-Dehydroshikimate <=> Shikimate. Shikimate + NADP+ <=> 3-Dehydroshikimate + NADPH + H+ (R02413, EC 1.1.1.25). Catalysed by shikimate dehydrogenase: QTA57_04855.
5. Shikimate <=> Shikimate 3-phosphate. ATP + Shikimate <=> ADP + Shikimate 3-phosphate (R02412, EC 2.7.1.71). Catalysed by shikimate kinase: QTA57_14775.
6. Shikimate 3-phosphate <=> 5-O-(1-Carboxyvinyl)-3-phosphoshikimate. Reaction R03460. No gene is listed for this step.
7. 5-O-(1-Carboxyvinyl)-3-phosphoshikimate <=> Chorismate. 5-O-(1-Carboxyvinyl)-3-phosphoshikimate <=> Chorismate + Orthophosphate (R01714, EC 4.2.3.5). Catalysed by chorismate synthase: aroC (QTA57_06100).

Tryptophan biosynthesis, chorismate => tryptophan (module M00023, partly present):
1. Chorismate <=> Anthranilate. Chorismate + Ammonia <=> Anthranilate + Pyruvate + H2O (R00985, EC 4.1.3.27). Catalysed by anthranilate synthase component II: QTA57_12465. Alternatively: Chorismate + L-Glutamine <=> Anthranilate + Pyruvate + L-Glutamate (R00986, EC 4.1.3.27). Catalysed by anthranilate synthase component II: QTA57_12465.
2. Anthranilate <=> N-(5-Phospho-D-ribosyl)anthranilate. N-(5-Phospho-D-ribosyl)anthranilate + Diphosphate <=> Anthranilate + 5-Phospho-alpha-D-ribose 1-diphosphate (R01073, EC 2.4.2.18). Catalysed by anthranilate phosphoribosyltransferase: trpD (QTA57_12460).
3. N-(5-Phospho-D-ribosyl)anthranilate <=> 1-(2-Carboxyphenylamino)-1-deoxy-D-ribulose 5-phosphate (R03509, EC 5.3.1.24). Catalysed by phosphoribosylanthranilate isomerase: QTA57_08070.
4. 1-(2-Carboxyphenylamino)-1-deoxy-D-ribulose 5-phosphate <=> Indoleglycerol phosphate. 1-(2-Carboxyphenylamino)-1-deoxy-D-ribulose 5-phosphate <=> Indoleglycerol phosphate + CO2 + H2O (R03508, EC 4.1.1.48). Catalysed by indole-3-glycerol phosphate synthase: trpC (QTA57_12455).
5. Indoleglycerol phosphate <=> L-Tryptophan. L-Serine + Indoleglycerol phosphate <=> L-Tryptophan + D-Glyceraldehyde 3-phosphate + H2O (R02722, EC 4.2.1.20). Catalysed by tryptophan synthase alpha chain: trpA (QTA57_08260); tryptophan synthase beta chain: trpB (QTA57_08080).

De novo pyrimidine biosynthesis, glutamine (+ PRPP) => UMP (module M00051, partly present):
1. L-Glutamine <=> Carbamoyl phosphate. 2 ATP + L-Glutamine + HCO3- + H2O <=> 2 ADP + Orthophosphate + L-Glutamate + Carbamoyl phosphate (R00575, EC 6.3.5.5). Catalysed by carbamoyl-phosphate synthase small subunit: carA (QTA57_18055).
2. Carbamoyl phosphate <=> N-Carbamoyl-L-aspartate. Carbamoyl phosphate + L-Aspartate <=> Orthophosphate + N-Carbamoyl-L-aspartate (R01397, EC 2.1.3.2). Catalysed by aspartate carbamoyltransferase catalytic subunit: QTA57_03490.
3. N-Carbamoyl-L-aspartate <=> (S)-Dihydroorotate. (S)-Dihydroorotate + H2O <=> N-Carbamoyl-L-aspartate (R01993, EC 3.5.2.3). Catalysed by dihydroorotase: pyrC (QTA57_03505), QTA57_11385, pyrC (QTA57_12045).
4. (S)-Dihydroorotate <=> Orotate. (S)-Dihydroorotate + Quinone <=> Orotate + Hydroquinone (R01868, EC 1.3.5.2). Catalysed by dihydroorotate dehydrogenase: QTA57_10435.
5. Orotate + 5-Phospho-alpha-D-ribose 1-diphosphate <=> Orotidine 5'-phosphate. Orotidine 5'-phosphate + Diphosphate <=> Orotate + 5-Phospho-alpha-D-ribose 1-diphosphate (R01870, EC 2.4.2.10). Catalysed by orotate phosphoribosyltransferase: QTA57_12040.
6. Orotidine 5'-phosphate <=> UMP. Orotidine 5'-phosphate <=> UMP + CO2 (R00965, EC 4.1.1.23). Catalysed by orotidine-5'-phosphate decarboxylase: pyrF (QTA57_03735).

Ubiquinone biosynthesis, prokaryotes, chorismate (+ polyprenyl-PP) => ubiquinol (module M00117, partly present):
1. Chorismate <=> 4-Hydroxybenzoate. Reaction R01302. No gene is listed for this step.
2. 4-Hydroxybenzoate + all-trans-Polyprenyl diphosphate <=> 4-Hydroxy-3-polyprenylbenzoate. all-trans-Polyprenyl diphosphate + 4-Hydroxybenzoate <=> 4-Hydroxy-3-polyprenylbenzoate + Diphosphate (R05000, EC 2.5.1.39). Catalysed by 4-hydroxybenzoate polyprenyltransferase: ubiA (QTA57_03540).
3. 4-Hydroxy-3-polyprenylbenzoate <=> 2-Polyprenylphenol. Reaction R04985. No gene is listed for this step.
4. 2-Polyprenylphenol <=> 2-Polyprenyl-6-hydroxyphenol. Reaction R08768. No gene is listed for this step.
5. 2-Polyprenyl-6-hydroxyphenol <=> 2-Polyprenyl-6-methoxyphenol. 2-Polyprenyl-6-hydroxyphenol + S-Adenosyl-L-methionine <=> 2-Polyprenyl-6-methoxyphenol + S-Adenosyl-L-homocysteine (R08769, EC 2.1.1.222). Catalysed by 2-polyprenyl-6-hydroxyphenyl methylase / 3-demethylubiquinone-9 3-methyltransferase: ubiG (QTA57_05535).
6. 2-Polyprenyl-6-methoxyphenol <=> 2-Methoxy-6-all-trans-polyprenyl-1,4-benzoquinol. 2-Polyprenyl-6-methoxyphenol + Oxygen <=> 2-Methoxy-6-all-trans-polyprenyl-1,4-benzoquinol + H2O (R12658, EC 1.14.13.-). Catalysed by 2-octaprenyl-6-methoxyphenol hydroxylase: QTA57_04135, QTA57_18080.
7. 2-Methoxy-6-all-trans-polyprenyl-1,4-benzoquinol <=> 5-Methoxy-2-methyl-3-(all-trans-polyprenyl)benzene-1,4-diol. S-Adenosyl-L-methionine + 2-Methoxy-6-all-trans-polyprenyl-1,4-benzoquinol <=> S-Adenosyl-L-homocysteine + 5-Methoxy-2-methyl-3-(all-trans-polyprenyl)benzene-1,4-diol (R09737, EC 2.1.1.201). Catalysed by demethylmenaquinone methyltransferase / 2-methoxy-6-polyprenyl-1,4-benzoquinol methylase: ubiE (QTA57_06270).
8. 5-Methoxy-2-methyl-3-(all-trans-polyprenyl)benzene-1,4-diol <=> 3-Demethylubiquinol. Reaction R12067. No gene is listed for this step.
9. 3-Demethylubiquinol <=> Ubiquinol. S-Adenosyl-L-methionine + 3-Demethylubiquinol <=> S-Adenosyl-L-homocysteine + Ubiquinol (R12657, EC 2.1.1.64). Catalysed by 2-polyprenyl-6-hydroxyphenyl methylase / 3-demethylubiquinone-9 3-methyltransferase: ubiG.

Pyridoxal phosphate biosynthesis, erythrose-4P => pyridoxal-P (module M00124, partly present):
1. D-Erythrose 4-phosphate <=> 4-Phospho-D-erythronate. Reaction R01825. No gene is listed for this step.
2. 4-Phospho-D-erythronate <=> 2-Oxo-3-hydroxy-4-phosphobutanoate. Reaction R04210. No gene is listed for this step.
3. 2-Oxo-3-hydroxy-4-phosphobutanoate <=> O-Phospho-4-hydroxy-L-threonine. O-Phospho-4-hydroxy-L-threonine + 2-Oxoglutarate <=> 2-Oxo-3-hydroxy-4-phosphobutanoate + L-Glutamate (R05085, EC 2.6.1.52). Catalysed by phosphoserine aminotransferase: QTA57_05195.
4. O-Phospho-4-hydroxy-L-threonine <=> 2-Amino-3-oxo-4-phosphonooxybutyrate. O-Phospho-4-hydroxy-L-threonine + NAD+ <=> 2-Amino-3-oxo-4-phosphonooxybutyrate + NADH + H+ (R05681, EC 1.1.1.262). Catalysed by 4-hydroxythreonine-4-phosphate dehydrogenase: pdxA (QTA57_15870).
5. 2-Amino-3-oxo-4-phosphonooxybutyrate <=> 3-Amino-2-oxopropyl phosphate. 2-Amino-3-oxo-4-phosphonooxybutyrate <=> 3-Amino-2-oxopropyl phosphate + CO2 (R07406, EC 1.1.1.262). Catalysed by 4-hydroxythreonine-4-phosphate dehydrogenase: pdxA.
6. 3-Amino-2-oxopropyl phosphate <=> Pyridoxine phosphate. 3-Amino-2-oxopropyl phosphate + 1-Deoxy-D-xylulose 5-phosphate <=> Pyridoxine phosphate + Orthophosphate + 2 H2O (R05838, EC 2.6.99.2). Catalysed by pyridoxine 5-phosphate synthase: QTA57_07035.
7. Pyridoxine phosphate <=> Pyridoxal phosphate. Pyridoxine phosphate + Oxygen <=> Hydrogen peroxide + Pyridoxal phosphate (R00278, EC 1.4.3.5). Catalysed by pyridoxamine 5'-phosphate oxidase: pdxH (QTA57_14750).

C5 isoprenoid biosynthesis, non-mevalonate pathway (module M00096, partly present):
1. D-Glyceraldehyde 3-phosphate + Pyruvate <=> 1-Deoxy-D-xylulose 5-phosphate. Pyruvate + D-Glyceraldehyde 3-phosphate <=> 1-Deoxy-D-xylulose 5-phosphate + CO2 (R05636, EC 2.2.1.7). Catalysed by 1-deoxy-D-xylulose-5-phosphate synthase: dxs (QTA57_04485).
2. 1-Deoxy-D-xylulose 5-phosphate <=> 2-C-Methyl-D-erythritol 4-phosphate. 2-C-Methyl-D-erythritol 4-phosphate + NADP+ <=> 1-Deoxy-D-xylulose 5-phosphate + NADPH + H+ (R05688, EC 1.1.1.267). Catalysed by 1-deoxy-D-xylulose-5-phosphate reductoisomerase: dxr (QTA57_14675).
3. 2-C-Methyl-D-erythritol 4-phosphate <=> 4-(Cytidine 5'-diphospho)-2-C-methyl-D-erythritol. Reaction R05633. No gene is listed for this step.
4. 4-(Cytidine 5'-diphospho)-2-C-methyl-D-erythritol <=> 2-Phospho-4-(cytidine 5'-diphospho)-2-C-methyl-D-erythritol. 4-(Cytidine 5'-diphospho)-2-C-methyl-D-erythritol + ATP <=> 2-Phospho-4-(cytidine 5'-diphospho)-2-C-methyl-D-erythritol + ADP (R05634, EC 2.7.1.148). Catalysed by 4-diphosphocytidyl-2-C-methyl-D-erythritol kinase: QTA57_06840.
5. 2-Phospho-4-(cytidine 5'-diphospho)-2-C-methyl-D-erythritol <=> 2-C-Methyl-D-erythritol 2,4-cyclodiphosphate. Reaction R05637. No gene is listed for this step.
6. 2-C-Methyl-D-erythritol 2,4-cyclodiphosphate <=> 1-Hydroxy-2-methyl-2-butenyl 4-diphosphate. Reaction R08689 or R10859. No gene is listed for this step.
7. 1-Hydroxy-2-methyl-2-butenyl 4-diphosphate <=> Isopentenyl diphosphate. 1-Hydroxy-2-methyl-2-butenyl 4-diphosphate + 2 Reduced ferredoxin + 2 H+ <=> Isopentenyl diphosphate + 2 Oxidized ferredoxin + H2O (R05884, EC 1.17.7.4). Catalysed by 4-hydroxy-3-methylbut-2-en-1-yl diphosphate reductase: ispH (QTA57_06995).
8. Isopentenyl diphosphate <=> Dimethylallyl diphosphate (R01123, EC 5.3.3.2). Catalysed by isopentenyl-diphosphate Delta-isomerase: idi (QTA57_04795).

Siroheme biosynthesis, glutamyl-tRNA => siroheme (module M00846, partly present):
1. L-Glutamyl-tRNA(Glu) <=> (S)-4-Amino-5-oxopentanoate. Reaction R04109. No gene is listed for this step.
2. (S)-4-Amino-5-oxopentanoate <=> 5-Aminolevulinate. Reaction R02272. No gene is listed for this step.
3. 5-Aminolevulinate <=> Porphobilinogen. Reaction R00036 (hemB), as in step 4 of module M00121.
4. Porphobilinogen <=> Hydroxymethylbilane. Reaction R00084 (hemC), as in step 5 of module M00121.
5. Hydroxymethylbilane <=> Uroporphyrinogen III. Reaction R03165. No gene is listed for this step.
6. Uroporphyrinogen III <=> Precorrin 2. 2 S-Adenosyl-L-methionine + Uroporphyrinogen III <=> 2 S-Adenosyl-L-homocysteine + Precorrin 2 (R03194, EC 2.1.1.107). Catalysed by uroporphyrin-III C-methyltransferase / precorrin-2 dehydrogenase / sirohydrochlorin ferrochelatase: cysG (QTA57_12230).
7. Precorrin 2 <=> Sirohydrochlorin. Precorrin 2 + NAD+ <=> Sirohydrochlorin + NADH + H+ (R03947, EC 1.3.1.76). Catalysed by uroporphyrin-III C-methyltransferase / precorrin-2 dehydrogenase / sirohydrochlorin ferrochelatase: cysG.
8. Sirohydrochlorin <=> Siroheme. Siroheme + 2 H+ <=> Fe2+ + Sirohydrochlorin (R02864, EC 4.99.1.4). Catalysed by uroporphyrin-III C-methyltransferase / precorrin-2 dehydrogenase / sirohydrochlorin ferrochelatase: cysG.

Pyrimidine deoxyribonucleotide biosynthesis, UDP => dTTP (module M00938, partly present):
1. UDP <=> dUDP. Reaction R02018 (QTA57_01430), as in step 7 of module M00053.
2. dUDP <=> dUTP. Reaction R02331 (ndk), as in step 8 of module M00053.
3. dUTP <=> dUMP. dUTP + H2O <=> dUMP + Diphosphate (R02100, EC 3.6.1.23). Catalysed by dUTP diphosphatase: dut (QTA57_01610).
4. dUMP <=> dTMP. 5,10-Methylenetetrahydrofolate + dUMP + NADPH + H+ <=> Tetrahydrofolate + dTMP + NADP+ (R06613, EC 2.1.1.148). Catalysed by thymidylate synthase (FAD): thyX (QTA57_09450).
5. dTMP <=> dTDP. Reaction R02094. No gene is listed for this step.
6. dTDP <=> dTTP. ATP + dTDP <=> ADP + dTTP (R02093, EC 2.7.4.6). Catalysed by nucleoside-diphosphate kinase: ndk.

Betaine degradation, bacteria, betaine => pyruvate (module M00975, partly present):
1. Betaine <=> N,N-Dimethylglycine. Reaction R13016. No gene is listed for this step.
